One subsystem of AGORA2 Streptococcus pneumoniae GA60190, a genome-scale metabolic model of Streptococcus pneumoniae GA60190, version 2.01: 11 reactions and 9 genes.

- ATP + NAD+ -> ADP + H+ + NADP+ in the cytosol. NAD Kinase (EC 2.7.1.23), encoded by CN14_RS08245.
- dTTP + NAD+ -> dTDP + H+ + NADP+ in the cytosol. NAD kinase (dTTP) (EC 2.7.1.23), encoded by CN14_RS08245.
- 2 H+ + 5-Phospho-alpha-D-ribose 1-diphosphate + quinolinate(2-) -> CO2 + Nicotinate D-ribonucleotide + Diphosphate in the cytosol. Nicotinate-Nucleotide Diphosphorylase (Carboxylating) (EC 2.4.2.19), encoded by 1105120.3.1932.peg.
- ATP + H+ + Nicotinate D-ribonucleotide -> Deamino-NAD+ + Diphosphate in the cytosol. Nicotinate-Nucleotide Adenylyltransferase (EC 2.7.7.1, 2.7.7.18), encoded by 1105120.3.1647_4.peg.
- ATP + Deamino-NAD+ + Ammonium -> AMP + H+ + NAD+ + Diphosphate in the cytosol. NAD synthase (nh3) (EC 6.3.1.5, 6.3.5.1), encoded by 1105120.3.1338.peg.
- 5,6-Dimethylbenzimidazole + Nicotinate D-ribonucleotide -> N1-(5-Phospho-alpha-D-ribosyl)-5,6-dimethylbenzimidazole + H+ + Nicotinate in the cytosol. Nicotinate-nucleotide dimethylbenzimidazole phosphoribosyltransferase (EC 2.4.2.21), no gene assigned.
- H+ + Nicotinate + 5-Phospho-alpha-D-ribose 1-diphosphate -> Nicotinate D-ribonucleotide + Diphosphate in the cytosol. NAPRTase (EC 2.4.2.11), encoded by CN14_RS09550.
- H+ + Nicotinate + alpha-D-Ribose 1-phosphate <-> Nicotinate D-ribonucleoside + phosphate in the cytosol. nucleotide phosphatase (EC 2.4.2.1), encoded by CN14_RS06995 or CN14_RS06975.
- Hydrogen peroxide + H+ + NADH -> 2 H2O + NAD+ in the cytosol. NADH peroxidase, encoded by CN14_RS09770.
- phosphate + N-Ribosylnicotinamide <-> H+ + Nicotinamide + alpha-D-Ribose 1-phosphate in the cytosol. Purine-Nucleoside Phosphorylase (EC 2.4.2.-, 2.4.2.1), encoded by (CN14_RS06975 or CN14_RS06995) or CN14_RS06975.
- H2O + Nicotinamide -> Nicotinate + Ammonium in the cytosol. nicotinamidase (EC 3.5.1.19), encoded by CN14_RS10300.

Subsystem: NAD metabolism